AGORA 1.03 Catenibacterium mitsuokai DSM 15897: Histidine metabolism
Organism: Catenibacterium mitsuokai DSM 15897
12 reactions and 15 genes.

reaction | equation | compartment | EC | gene rule | PMID
ATP phosphoribosyltransferase | ATP + 5-Phospho-alpha-D-ribose 1-diphosphate -> Diphosphate + 1-(5-Phosphoribosyl)-ATP | cytosol | 2.4.2.17 | 451640.5.peg.1377 and 451640.5.peg.1378 | -
phosphoribosyl-ATP pyrophosphatase | Water + 1-(5-Phosphoribosyl)-ATP -> proton + Diphosphate + 1-(5-Phosphoribosyl)-AMP | cytosol | 3.6.1.31 | 451640.5.peg.1384 | -
phosphoribosyl-AMP cyclohydrolase | Water + 1-(5-Phosphoribosyl)-AMP -> 1-(5-Phosphoribosyl)-5-[(5-phosphoribosylamino)methylideneamino]imidazole-4-carboxamide | cytosol | 3.5.4.19 | 451640.5.peg.1384 | -
1-(5-phosphoribosyl)-5-[(5-phosphoribosylamino)methylideneamino)imidazole-4-carboxamide isomerase | 1-(5-Phosphoribosyl)-5-[(5-phosphoribosylamino)methylideneamino]imidazole-4-carboxamide <-> 5-[(5-phospho-1-deoxyribulos-1-ylamino)methylideneamino]-1-(5-phosphoribosyl)imidazole-4-carboxamide | cytosol | 5.3.1.16 | 451640.5.peg.1382 | -
Imidazole-glycerol-3-phosphate synthase | L-glutamine + 5-[(5-phospho-1-deoxyribulos-1-ylamino)methylideneamino]-1-(5-phosphoribosyl)imidazole-4-carboxamide -> 5-Amino-1-(5-Phospho-D-ribosyl)imidazole-4-carboxamide + D-erythro-1-(Imidazol-4-yl)glycerol 3-phosphate + L-glutamate(1-) + proton | cytosol | 2.4.2.-, 4.1.3.-, 4.3.2. | 451640.5.peg.1381 or 451640.5.peg.585 | -
imidazoleglycerol-phosphate dehydratase | D-erythro-1-(Imidazol-4-yl)glycerol 3-phosphate -> Water + 3-(Imidazol-4-yl)-2-oxopropyl phosphate | cytosol | 4.2.1.19 | 451640.5.peg.1380 | -
Histidinol-phosphate aminotransferase (EC 2.6.1.9) | 2-Oxoglutarate + L-Histidinol phosphate <-> L-glutamate(1-) + 3-(Imidazol-4-yl)-2-oxopropyl phosphate | cytosol | 2.6.1.9 | 451640.5.peg.787 | -
histidinol-phosphatase | Water + L-Histidinol phosphate -> L-Histidinol + hydrogenphosphate | cytosol | 3.1.3.15 | 451640.5.peg.1244 or 451640.5.peg.1386 or 451640.5.peg.2127 or 451640.5.peg.466 or 451640.5.peg.831 | -
histidinol dehydrogenase | Water + L-Histidinol + 2 Nicotinamide adenine dinucleotide -> 3 proton + L-histidine + 2 Nicotinamide adenine dinucleotide - reduced | cytosol | 1.1.1.23 | 451640.5.peg.1379 | -
L-histidinol:NAD+ oxidoreductase | L-Histidinol + Nicotinamide adenine dinucleotide <-> proton + L-Histidinal + Nicotinamide adenine dinucleotide - reduced | cytosol | - | 451640.5.peg.1379 | -
L-histidinal:NAD+ oxidoreductase | Water + L-Histidinal + Nicotinamide adenine dinucleotide -> 2 proton + L-histidine + Nicotinamide adenine dinucleotide - reduced | cytosol | - | 451640.5.peg.1379 | -
Imidazole Acetaldeyde Dehydrogenase | Water + imidazole-4-acetaldehyde + Nicotinamide adenine dinucleotide -> 2 proton + imidazol-4-ylacetate + Nicotinamide adenine dinucleotide - reduced | cytosol | 1.2.1.3 | 451640.5.peg.178 | -

Genes: 451640.5.peg.1377, 451640.5.peg.1378, 451640.5.peg.1379, 451640.5.peg.1244, 451640.5.peg.1386, 451640.5.peg.2127, 451640.5.peg.466, 451640.5.peg.831, 451640.5.peg.787, 451640.5.peg.1381, 451640.5.peg.585, 451640.5.peg.1380, 451640.5.peg.178, 451640.5.peg.1384, 451640.5.peg.1382